Pathway: Pyruvate metabolism - Pseudoalteromonas sp. Xi13
KEGG pathway pxsi00620
Organism: Pseudoalteromonas sp. Xi13 (Prokaryotes > Bacteria > other Gammaproteobacteria > Pseudoalteromonas)
Derived from the reference map by orthology, which does not show that the pathway is active here.
Only part of this genome's gene assignments is listed here.
Class: Metabolism > Carbohydrate metabolism

[Phosphate acetyltransferase-acetate kinase pathway, acetyl-CoA => acetate (module M00579, complete in this genome)]
1) Acetyl-CoA <=> Acetyl phosphate. Acetyl-CoA + Orthophosphate <=> CoA + Acetyl phosphate (R00230, EC 2.3.1.8). Catalysed by phosphate acetyltransferase: EJ103_07100.
2) Acetyl phosphate <=> Acetate. ATP + Acetate <=> ADP + Acetyl phosphate (R00315, EC 2.7.2.1). Catalysed by acetate kinase: EJ103_07105.

[Further reactions]
* Pyruvate + Thiamin diphosphate => 2-(alpha-Hydroxyethyl)thiamine diphosphate. Pyruvate + Thiamin diphosphate <=> 2-(alpha-Hydroxyethyl)thiamine diphosphate + CO2 (R00014, EC 1.2.4.1). Catalysed by pyruvate dehydrogenase E1 component: aceE (EJ103_14305).
* 2-(alpha-Hydroxyethyl)thiamine diphosphate + Enzyme N6-(lipoyl)lysine <=> [Dihydrolipoyllysine-residue acetyltransferase] S-acetyldihydrolipoyllysine + Thiamin diphosphate (R03270, EC 1.2.4.1). Catalysed by pyruvate dehydrogenase E1 component: aceE.
* [Dihydrolipoyllysine-residue acetyltransferase] S-acetyldihydrolipoyllysine <=> Acetyl-CoA + Enzyme N6-(dihydrolipoyl)lysine. Acetyl-CoA + Enzyme N6-(dihydrolipoyl)lysine <=> CoA + [Dihydrolipoyllysine-residue acetyltransferase] S-acetyldihydrolipoyllysine (R02569, EC 2.3.1.12). Catalysed by pyruvate dehydrogenase E2 component (dihydrolipoyllysine-residue acetyltransferase): EJ103_14300.
* Phosphoenolpyruvate => Pyruvate. ATP + Pyruvate <=> ADP + Phosphoenolpyruvate (R00200, EC 2.7.1.40). Catalysed by pyruvate kinase: pyk (EJ103_07730).
* Acetate <=> Acetyl adenylate. ATP + Acetate <=> Diphosphate + Acetyl adenylate (R00316, EC 6.2.1.1). Catalysed by acetyl-CoA synthetase: acs (EJ103_12615).
* Acetyl adenylate <=> Acetyl-CoA. Acetyl adenylate + CoA <=> AMP + Acetyl-CoA (R00236, EC 6.2.1.1). Catalysed by acetyl-CoA synthetase: acs.
* Acetyl-CoA => Malonyl-CoA. ATP + Acetyl-CoA + HCO3- <=> ADP + Orthophosphate + Malonyl-CoA (R00742, EC 6.4.1.2). Catalysed by acetyl-CoA carboxylase, biotin carboxylase subunit: accC (EJ103_14930); acetyl-CoA carboxylase carboxyl transferase subunit beta: EJ103_11460.
* Phosphoenolpyruvate => Pyruvate. Nucleoside triphosphate + Pyruvate <=> NDP + Phosphoenolpyruvate (R02320, EC 2.7.1.40). Catalysed by pyruvate kinase: pyk.
* Oxaloacetate => Pyruvate. Oxaloacetate + 2 Sodium cation <=> Pyruvate + CO2 + 2 Sodium cation (R12212, EC 7.2.4.2). Catalysed by oxaloacetate decarboxylase (Na+ extruding) subunit alpha: oadA (EJ103_03125).
* Acetaldehyde <=> Acetate. Acetaldehyde + NADP+ + H2O <=> Acetate + NADPH + H+ (R00711, EC 1.2.1.-). Catalysed by aldehyde dehydrogenase: EJ103_18510.
* Ethanol <=> Acetaldehyde. Ethanol + NAD+ <=> Acetaldehyde + NADH + H+ (R00754, EC 1.1.1.1). Catalysed by S-(hydroxymethyl)glutathione dehydrogenase / alcohol dehydrogenase: EJ103_07640.
* (R)-S-Lactoylglutathione <=> Methylglyoxal. (R)-S-Lactoylglutathione <=> Glutathione + Methylglyoxal (R02530, EC 4.4.1.5). Catalysed by lactoylglutathione lyase: gloA (EJ103_08500), gloA (EJ103_10690).

[Modules complete in this genome]
* Phosphate acetyltransferase-acetate kinase pathway, acetyl-CoA => acetate (M00579)
